A KEGG organism pathway
Organism: Flagellimonas sp. MMG031 (Prokaryotes > Bacteria > Bacteroidota > Flagellimonas)
Derived from the reference map by orthology, which does not show that the pathway is active here.
Only part of this genome's gene assignments is listed here.

Reactions:
  Nitrous oxide => Nitrogen. Nitrogen + 2 Ferricytochrome c + H2O <=> Nitrous oxide + 2 Ferrocytochrome c + 2 H+ (R02804, EC 1.7.2.4). Catalysed by nitrous-oxide reductase: nosZ (ABNE31_08645).
  Nitrite => Ammonia. Ammonia + 3 NAD+ + 2 H2O <=> Nitrite + 3 NADH + 3 H+ (R00787, EC 1.7.1.15). Catalysed by nitrite reductase (NADH) large subunit: nirB (ABNE31_14445); nitrite reductase (NADH) small subunit: nirD (ABNE31_14450).

This pathway is Nitrogen cycle - Flagellimonas sp. MMG031.
KEGG pathway fld01310
Class: Pathway map

This map is essentially the same as map00910 Nitrogen metabolism, but an emphasis here is how chemical compounds are transformed as a biogeochemical cycle and how different microorganisms are involved in specific transformation processes represented by KEGG module M numbers. They include: nitrogen fixation of converting atmospheric nitrogen to ammonia by diazotrophs, such as Rhizobium and Klebsiella, nitrification or oxidation of ammonia to nitrite and nitrate by denitrifying bacteria, such as Nitrosospira, denitrification or reduction of nitrate ultimately to molecular nitrogen by denitrifying bacteria, such as Pseudomonas, dissimilatory nitrate reduction from nitrate to ammonia by many bacteria including Enterobacteria, and annamox or anaerobic ammonium oxidation for conversion of nitrite and ammonium ion directly to molecular nitrogen by certain Planctomycetota. In the nitrogen cycle, eukaryotes are involved only in the energy-consuming assimilatory nitrate reduction. More details of organism groups responsible for each transformation step can be viewed from Taxonomy mapping.
